One subsystem of HMR_ecModel (SysBioChalmers/EnzymeConstrained_humanModels), a genome-scale metabolic model of an organism or community that the file does not name: 23767 reactions (part 45 of 108).
The model file names no subsystems; reactions are grouped by the subsystem or pathway that their identifiers have in BiGG, VMH, KEGG or MetaCyc, so a group may be only a fragment of its pathway.

reaction | equation | compartment | EC | gene rule | PMID
(No2) | 1.46199e-05 prot_P30084 [extracellular] + pmet_HMR_3187 [mitochondria] -> 3-hydroxytridecanoyl-CoA [mitochondria] | several | - | - | -
(No1) | 1.52877e-07 prot_Q99714 [extracellular] + pmet_HMR_3188 [mitochondria] -> 3-oxotridecanoyl-CoA [mitochondria] + H+ [mitochondria] + NADH [mitochondria] | several | - | - | -
(No2) | 2.38368e-06 prot_P40939 [extracellular] + pmet_HMR_3188 [mitochondria] -> 3-oxotridecanoyl-CoA [mitochondria] + H+ [mitochondria] + NADH [mitochondria] | several | - | - | -
(No3) | 1.52877e-07 prot_Q16836 [extracellular] + pmet_HMR_3188 [mitochondria] -> 3-oxotridecanoyl-CoA [mitochondria] + H+ [mitochondria] + NADH [mitochondria] | several | - | - | -
(No1) | 2.38368e-06 prot_P40939 [extracellular] + pmet_HMR_3189 [mitochondria] -> acetyl-CoA [mitochondria] + undecanoyl-CoA [mitochondria] | several | - | - | -
(No2) | 1.87688e-05 prot_P55084 [extracellular] + pmet_HMR_3189 [mitochondria] -> acetyl-CoA [mitochondria] + undecanoyl-CoA [mitochondria] | several | - | - | -
(No3) | 1.87688e-05 prot_P42765 [extracellular] + pmet_HMR_3189 [mitochondria] -> acetyl-CoA [mitochondria] + undecanoyl-CoA [mitochondria] | several | - | - | -
(No1) | 1.44676e-05 prot_P11310 [extracellular] + pmet_HMR_3190 [mitochondria] -> (2E)-undecenoyl-CoA [mitochondria] + FADH2 [mitochondria] | several | - | - | -
(No2) | 2.86369e-08 prot_Q9H845 [extracellular] + pmet_HMR_3190 [mitochondria] -> (2E)-undecenoyl-CoA [mitochondria] + FADH2 [mitochondria] | several | - | - | -
(No1) | 2.38368e-06 prot_P40939 [extracellular] + pmet_HMR_3191 [mitochondria] -> 3-hydroxyundecanoyl-CoA [mitochondria] | several | - | - | -
(No2) | 1.46199e-05 prot_P30084 [extracellular] + pmet_HMR_3191 [mitochondria] -> 3-hydroxyundecanoyl-CoA [mitochondria] | several | - | - | -
(No1) | 1.52877e-07 prot_Q99714 [extracellular] + pmet_HMR_3192 [mitochondria] -> 3-oxoundecanoyl-CoA [mitochondria] + H+ [mitochondria] + NADH [mitochondria] | several | - | - | -
(No2) | 2.38368e-06 prot_P40939 [extracellular] + pmet_HMR_3192 [mitochondria] -> 3-oxoundecanoyl-CoA [mitochondria] + H+ [mitochondria] + NADH [mitochondria] | several | - | - | -
(No3) | 1.52877e-07 prot_Q16836 [extracellular] + pmet_HMR_3192 [mitochondria] -> 3-oxoundecanoyl-CoA [mitochondria] + H+ [mitochondria] + NADH [mitochondria] | several | - | - | -
(No1) | 2.38368e-06 prot_P40939 [extracellular] + pmet_HMR_3193 [mitochondria] -> acetyl-CoA [mitochondria] + nonanoyl-CoA [mitochondria] | several | - | - | -
(No2) | 1.87688e-05 prot_P55084 [extracellular] + pmet_HMR_3193 [mitochondria] -> acetyl-CoA [mitochondria] + nonanoyl-CoA [mitochondria] | several | - | - | -
(No3) | 1.87688e-05 prot_P42765 [extracellular] + pmet_HMR_3193 [mitochondria] -> acetyl-CoA [mitochondria] + nonanoyl-CoA [mitochondria] | several | - | - | -
(No1) | 1.44676e-05 prot_P11310 [extracellular] + pmet_HMR_3194 [mitochondria] -> (2E)-nonenoyl-CoA [mitochondria] + FADH2 [mitochondria] | several | - | - | -
(No2) | 2.86369e-08 prot_Q9H845 [extracellular] + pmet_HMR_3194 [mitochondria] -> (2E)-nonenoyl-CoA [mitochondria] + FADH2 [mitochondria] | several | - | - | -
(No1) | 2.38368e-06 prot_P40939 [extracellular] + pmet_HMR_3195 [mitochondria] -> 3-hydroxynonanoyl-CoA [mitochondria] | several | - | - | -
(No2) | 1.46199e-05 prot_P30084 [extracellular] + pmet_HMR_3195 [mitochondria] -> 3-hydroxynonanoyl-CoA [mitochondria] | several | - | - | -
(No1) | 1.52877e-07 prot_Q99714 [extracellular] + pmet_HMR_3196 [mitochondria] -> 3-oxononanoyl-CoA [mitochondria] + H+ [mitochondria] + NADH [mitochondria] | several | - | - | -
(No2) | 2.38368e-06 prot_P40939 [extracellular] + pmet_HMR_3196 [mitochondria] -> 3-oxononanoyl-CoA [mitochondria] + H+ [mitochondria] + NADH [mitochondria] | several | - | - | -
(No3) | 1.52877e-07 prot_Q16836 [extracellular] + pmet_HMR_3196 [mitochondria] -> 3-oxononanoyl-CoA [mitochondria] + H+ [mitochondria] + NADH [mitochondria] | several | - | - | -
(No1) | 2.38368e-06 prot_P40939 [extracellular] + pmet_HMR_3197 [mitochondria] -> acetyl-CoA [mitochondria] + heptanoyl-CoA [mitochondria] | several | - | - | -
(No2) | 1.87688e-05 prot_P55084 [extracellular] + pmet_HMR_3197 [mitochondria] -> acetyl-CoA [mitochondria] + heptanoyl-CoA [mitochondria] | several | - | - | -
(No3) | 1.87688e-05 prot_P42765 [extracellular] + pmet_HMR_3197 [mitochondria] -> acetyl-CoA [mitochondria] + heptanoyl-CoA [mitochondria] | several | - | - | -
(No1) | 1.44676e-05 prot_P11310 [extracellular] + pmet_HMR_3198 [mitochondria] -> (2E)-heptenoyl-CoA [mitochondria] + FADH2 [mitochondria] | several | - | - | -
(No2) | 2.86369e-08 prot_Q9H845 [extracellular] + pmet_HMR_3198 [mitochondria] -> (2E)-heptenoyl-CoA [mitochondria] + FADH2 [mitochondria] | several | - | - | -
(No1) | 2.38368e-06 prot_P40939 [extracellular] + pmet_HMR_3199 [mitochondria] -> 3-hydroxyheptanoyl-CoA [mitochondria] | several | - | - | -
(No2) | 1.46199e-05 prot_P30084 [extracellular] + pmet_HMR_3199 [mitochondria] -> 3-hydroxyheptanoyl-CoA [mitochondria] | several | - | - | -
(No1) | 1.52877e-07 prot_Q99714 [extracellular] + pmet_HMR_3200 [mitochondria] -> 3-oxoheptanoyl-CoA [mitochondria] + H+ [mitochondria] + NADH [mitochondria] | several | - | - | -
(No2) | 2.38368e-06 prot_P40939 [extracellular] + pmet_HMR_3200 [mitochondria] -> 3-oxoheptanoyl-CoA [mitochondria] + H+ [mitochondria] + NADH [mitochondria] | several | - | - | -
(No3) | 1.52877e-07 prot_Q16836 [extracellular] + pmet_HMR_3200 [mitochondria] -> 3-oxoheptanoyl-CoA [mitochondria] + H+ [mitochondria] + NADH [mitochondria] | several | - | - | -
(No1) | 2.38368e-06 prot_P40939 [extracellular] + pmet_HMR_3201 [mitochondria] -> acetyl-CoA [mitochondria] + pentanoyl-CoA [mitochondria] | several | - | - | -
(No1) | FAD [mitochondria] + pentanoyl-CoA [mitochondria] + 1.13379e-05 prot_P45954 [extracellular] -> (2E)-pentenoyl-CoA [mitochondria] + FADH2 [mitochondria] | several | - | - | -
(No2) | 1.87688e-05 prot_P55084 [extracellular] + pmet_HMR_3201 [mitochondria] -> acetyl-CoA [mitochondria] + pentanoyl-CoA [mitochondria] | several | - | - | -
(No3) | 1.87688e-05 prot_P42765 [extracellular] + pmet_HMR_3201 [mitochondria] -> acetyl-CoA [mitochondria] + pentanoyl-CoA [mitochondria] | several | - | - | -
(No1) | 2.38368e-06 prot_P40939 [extracellular] + pmet_HMR_3203 [mitochondria] -> 3-hydroxypentanoyl-CoA [mitochondria] | several | - | - | -
(No2) | 1.46199e-05 prot_P30084 [extracellular] + pmet_HMR_3203 [mitochondria] -> 3-hydroxypentanoyl-CoA [mitochondria] | several | - | - | -
(No1) | 1.52877e-07 prot_Q99714 [extracellular] + pmet_HMR_3204 [mitochondria] -> 3-oxopentanoyl-CoA [mitochondria] + H+ [mitochondria] + NADH [mitochondria] | several | - | - | -
(No2) | 2.38368e-06 prot_P40939 [extracellular] + pmet_HMR_3204 [mitochondria] -> 3-oxopentanoyl-CoA [mitochondria] + H+ [mitochondria] + NADH [mitochondria] | several | - | - | -
(No3) | 1.52877e-07 prot_Q16836 [extracellular] + pmet_HMR_3204 [mitochondria] -> 3-oxopentanoyl-CoA [mitochondria] + H+ [mitochondria] + NADH [mitochondria] | several | - | - | -
(No1) | 2.38368e-06 prot_P40939 [extracellular] + pmet_HMR_3205 [mitochondria] -> acetyl-CoA [mitochondria] + propanoyl-CoA [mitochondria] | several | - | - | -
(No2) | 1.87688e-05 prot_P55084 [extracellular] + pmet_HMR_3205 [mitochondria] -> acetyl-CoA [mitochondria] + propanoyl-CoA [mitochondria] | several | - | - | -
(No3) | 1.87688e-05 prot_P42765 [extracellular] + pmet_HMR_3205 [mitochondria] -> acetyl-CoA [mitochondria] + propanoyl-CoA [mitochondria] | several | - | - | -
(No1) | 6.82501e-06 prot_P49748 [extracellular] + pmet_HMR_3240 [mitochondria] -> FADH2 [mitochondria] + trans,cis-2,13-eicosadienoyl-CoA [mitochondria] | several | - | - | -
(No2) | 0.000123457 prot_P28330 [extracellular] + pmet_HMR_3240 [mitochondria] -> FADH2 [mitochondria] + trans,cis-2,13-eicosadienoyl-CoA [mitochondria] | several | - | - | -
(No3) | 1.44676e-05 prot_P11310 [extracellular] + pmet_HMR_3240 [mitochondria] -> FADH2 [mitochondria] + trans,cis-2,13-eicosadienoyl-CoA [mitochondria] | several | - | - | -
(No4) | 2.86369e-08 prot_Q9H845 [extracellular] + pmet_HMR_3240 [mitochondria] -> FADH2 [mitochondria] + trans,cis-2,13-eicosadienoyl-CoA [mitochondria] | several | - | - | -
(No1) | 2.38368e-06 prot_P40939 [extracellular] + pmet_HMR_3241 [mitochondria] -> 3(S)-hydroxy-13-cis-eicosenoyl-CoA [mitochondria] | several | - | - | -
(No2) | 1.46199e-05 prot_P30084 [extracellular] + pmet_HMR_3241 [mitochondria] -> 3(S)-hydroxy-13-cis-eicosenoyl-CoA [mitochondria] | several | - | - | -
(No1) | 1.52877e-07 prot_Q99714 [extracellular] + pmet_HMR_3242 [mitochondria] -> 3-oxo-13-cis-eicosenoyl-CoA [mitochondria] + H+ [mitochondria] + NADH [mitochondria] | several | - | - | -
(No2) | 2.38368e-06 prot_P40939 [extracellular] + pmet_HMR_3242 [mitochondria] -> 3-oxo-13-cis-eicosenoyl-CoA [mitochondria] + H+ [mitochondria] + NADH [mitochondria] | several | - | - | -
(No3) | 1.52877e-07 prot_Q16836 [extracellular] + pmet_HMR_3242 [mitochondria] -> 3-oxo-13-cis-eicosenoyl-CoA [mitochondria] + H+ [mitochondria] + NADH [mitochondria] | several | - | - | -
(No1) | 2.38368e-06 prot_P40939 [extracellular] + pmet_HMR_3243 [mitochondria] -> acetyl-CoA [mitochondria] + cis-vaccenoyl-CoA [mitochondria] | several | - | - | -
(No2) | 1.87688e-05 prot_P55084 [extracellular] + pmet_HMR_3243 [mitochondria] -> acetyl-CoA [mitochondria] + cis-vaccenoyl-CoA [mitochondria] | several | - | - | -
(No3) | 1.87688e-05 prot_P42765 [extracellular] + pmet_HMR_3243 [mitochondria] -> acetyl-CoA [mitochondria] + cis-vaccenoyl-CoA [mitochondria] | several | - | - | -
(No1) | 6.82501e-06 prot_P49748 [extracellular] + pmet_HMR_3244 [mitochondria] -> FADH2 [mitochondria] + trans,cis-octadeca-2,11-dienoyl-CoA [mitochondria] | several | - | - | -
(No2) | 0.000123457 prot_P28330 [extracellular] + pmet_HMR_3244 [mitochondria] -> FADH2 [mitochondria] + trans,cis-octadeca-2,11-dienoyl-CoA [mitochondria] | several | - | - | -
(No3) | 1.44676e-05 prot_P11310 [extracellular] + pmet_HMR_3244 [mitochondria] -> FADH2 [mitochondria] + trans,cis-octadeca-2,11-dienoyl-CoA [mitochondria] | several | - | - | -
(No4) | 2.86369e-08 prot_Q9H845 [extracellular] + pmet_HMR_3244 [mitochondria] -> FADH2 [mitochondria] + trans,cis-octadeca-2,11-dienoyl-CoA [mitochondria] | several | - | - | -
(No1) | 2.38368e-06 prot_P40939 [extracellular] + pmet_HMR_3245 [mitochondria] -> (S)-3-hydroxy-11-cis-octadecenoyl-CoA [mitochondria] | several | - | - | -
(No2) | 1.46199e-05 prot_P30084 [extracellular] + pmet_HMR_3245 [mitochondria] -> (S)-3-hydroxy-11-cis-octadecenoyl-CoA [mitochondria] | several | - | - | -
(No1) | 1.52877e-07 prot_Q99714 [extracellular] + pmet_HMR_3246 [mitochondria] -> 3-oxo-11-cis-octadecenoyl-CoA [mitochondria] + H+ [mitochondria] + NADH [mitochondria] | several | - | - | -
(No2) | 2.38368e-06 prot_P40939 [extracellular] + pmet_HMR_3246 [mitochondria] -> 3-oxo-11-cis-octadecenoyl-CoA [mitochondria] + H+ [mitochondria] + NADH [mitochondria] | several | - | - | -
(No3) | 1.52877e-07 prot_Q16836 [extracellular] + pmet_HMR_3246 [mitochondria] -> 3-oxo-11-cis-octadecenoyl-CoA [mitochondria] + H+ [mitochondria] + NADH [mitochondria] | several | - | - | -
(No1) | 2.38368e-06 prot_P40939 [extracellular] + pmet_HMR_3247 [mitochondria] -> acetyl-CoA [mitochondria] + palmitoleoyl-CoA [mitochondria] | several | - | - | -
(No2) | 1.87688e-05 prot_P55084 [extracellular] + pmet_HMR_3247 [mitochondria] -> acetyl-CoA [mitochondria] + palmitoleoyl-CoA [mitochondria] | several | - | - | -
(No3) | 1.87688e-05 prot_P42765 [extracellular] + pmet_HMR_3247 [mitochondria] -> acetyl-CoA [mitochondria] + palmitoleoyl-CoA [mitochondria] | several | - | - | -
(No1) | 6.82501e-06 prot_P49748 [extracellular] + pmet_HMR_3250 [mitochondria] -> FADH2 [mitochondria] + trans,cis-hexadeca-2,9-dienoyl-CoA [mitochondria] | several | - | - | -
(No2) | 0.000123457 prot_P28330 [extracellular] + pmet_HMR_3250 [mitochondria] -> FADH2 [mitochondria] + trans,cis-hexadeca-2,9-dienoyl-CoA [mitochondria] | several | - | - | -
(No3) | 1.44676e-05 prot_P11310 [extracellular] + pmet_HMR_3250 [mitochondria] -> FADH2 [mitochondria] + trans,cis-hexadeca-2,9-dienoyl-CoA [mitochondria] | several | - | - | -
(No4) | 2.86369e-08 prot_Q9H845 [extracellular] + pmet_HMR_3250 [mitochondria] -> FADH2 [mitochondria] + trans,cis-hexadeca-2,9-dienoyl-CoA [mitochondria] | several | - | - | -
(No1) | 2.38368e-06 prot_P40939 [extracellular] + pmet_HMR_3252 [mitochondria] -> (S)-3-hydroxypalmitoleoyl-CoA [mitochondria] | several | - | - | -
(No2) | 1.46199e-05 prot_P30084 [extracellular] + pmet_HMR_3252 [mitochondria] -> (S)-3-hydroxypalmitoleoyl-CoA [mitochondria] | several | - | - | -
(No1) | 1.52877e-07 prot_Q99714 [extracellular] + pmet_HMR_3254 [mitochondria] -> 3-oxopalmitoleoyl-CoA [mitochondria] + H+ [mitochondria] + NADH [mitochondria] | several | - | - | -
(No2) | 2.38368e-06 prot_P40939 [extracellular] + pmet_HMR_3254 [mitochondria] -> 3-oxopalmitoleoyl-CoA [mitochondria] + H+ [mitochondria] + NADH [mitochondria] | several | - | - | -
(No3) | 1.52877e-07 prot_Q16836 [extracellular] + pmet_HMR_3254 [mitochondria] -> 3-oxopalmitoleoyl-CoA [mitochondria] + H+ [mitochondria] + NADH [mitochondria] | several | - | - | -
(No1) | 2.38368e-06 prot_P40939 [extracellular] + pmet_HMR_3256 [mitochondria] -> (7Z)-tetradecenoyl-CoA [mitochondria] + acetyl-CoA [mitochondria] | several | - | - | -
(No2) | 1.87688e-05 prot_P55084 [extracellular] + pmet_HMR_3256 [mitochondria] -> (7Z)-tetradecenoyl-CoA [mitochondria] + acetyl-CoA [mitochondria] | several | - | - | -
(No3) | 1.87688e-05 prot_P42765 [extracellular] + pmet_HMR_3256 [mitochondria] -> (7Z)-tetradecenoyl-CoA [mitochondria] + acetyl-CoA [mitochondria] | several | - | - | -
(No1) | 6.82501e-06 prot_P49748 [extracellular] + pmet_HMR_3258 [mitochondria] -> FADH2 [mitochondria] + trans,cis-myristo-2,7-dienoyl-CoA [mitochondria] | several | - | - | -
(No2) | 0.000123457 prot_P28330 [extracellular] + pmet_HMR_3258 [mitochondria] -> FADH2 [mitochondria] + trans,cis-myristo-2,7-dienoyl-CoA [mitochondria] | several | - | - | -
(No3) | 1.44676e-05 prot_P11310 [extracellular] + pmet_HMR_3258 [mitochondria] -> FADH2 [mitochondria] + trans,cis-myristo-2,7-dienoyl-CoA [mitochondria] | several | - | - | -
(No4) | 2.86369e-08 prot_Q9H845 [extracellular] + pmet_HMR_3258 [mitochondria] -> FADH2 [mitochondria] + trans,cis-myristo-2,7-dienoyl-CoA [mitochondria] | several | - | - | -
(No1) | 2.38368e-06 prot_P40939 [extracellular] + pmet_HMR_3260 [mitochondria] -> cis-(3S)-hydroxytetradec-7-enoyl-CoA [mitochondria] | several | - | - | -
(No2) | 1.46199e-05 prot_P30084 [extracellular] + pmet_HMR_3260 [mitochondria] -> cis-(3S)-hydroxytetradec-7-enoyl-CoA [mitochondria] | several | - | - | -
(No1) | 1.52877e-07 prot_Q99714 [extracellular] + pmet_HMR_3262 [mitochondria] -> 3-oxomyrist-7-enoyl-CoA [mitochondria] + H+ [mitochondria] + NADH [mitochondria] | several | - | - | -
(No2) | 2.38368e-06 prot_P40939 [extracellular] + pmet_HMR_3262 [mitochondria] -> 3-oxomyrist-7-enoyl-CoA [mitochondria] + H+ [mitochondria] + NADH [mitochondria] | several | - | - | -
(No3) | 1.52877e-07 prot_Q16836 [extracellular] + pmet_HMR_3262 [mitochondria] -> 3-oxomyrist-7-enoyl-CoA [mitochondria] + H+ [mitochondria] + NADH [mitochondria] | several | - | - | -
(No1) | 2.38368e-06 prot_P40939 [extracellular] + pmet_HMR_3264 [mitochondria] -> (5Z)-dodecenoyl-CoA [mitochondria] + acetyl-CoA [mitochondria] | several | - | - | -
(No2) | 1.87688e-05 prot_P55084 [extracellular] + pmet_HMR_3264 [mitochondria] -> (5Z)-dodecenoyl-CoA [mitochondria] + acetyl-CoA [mitochondria] | several | - | - | -
(No3) | 1.87688e-05 prot_P42765 [extracellular] + pmet_HMR_3264 [mitochondria] -> (5Z)-dodecenoyl-CoA [mitochondria] + acetyl-CoA [mitochondria] | several | - | - | -
(No1) | 5.68053e-08 prot_Q13011 [extracellular] + pmet_HMR_3272 [mitochondria] -> (5Z)-dodecenoyl-CoA [mitochondria] | several | - | - | -
(No2) | 1.13379e-05 prot_P42126 [extracellular] + pmet_HMR_3272 [mitochondria] -> (5Z)-dodecenoyl-CoA [mitochondria] | several | - | - | -
(No3) | 1.13379e-05 prot_O75521 [extracellular] + pmet_HMR_3272 [mitochondria] -> (5Z)-dodecenoyl-CoA [mitochondria] | several | - | - | -
(No1) | 12.8601 prot_O15254 [extracellular] + pmet_HMR_3356 [peroxisome] -> H2O2 [peroxisome] + trans,cis-2,13-eicosadienoyl-CoA [peroxisome] | several | - | - | -
(No1) | H2O [peroxisome] + trans,cis-2,13-eicosadienoyl-CoA [peroxisome] + 1.52877e-07 prot_Q08426 [extracellular] -> 3(S)-hydroxy-13-cis-eicosenoyl-CoA [peroxisome] | several | - | - | -
(No2) | 12.8601 prot_Q15067 [extracellular] + pmet_HMR_3356 [peroxisome] -> H2O2 [peroxisome] + trans,cis-2,13-eicosadienoyl-CoA [peroxisome] | several | - | - | -
(No1) | 1.52877e-07 prot_Q08426 [extracellular] + pmet_HMR_3358 [peroxisome] -> 3-oxo-13-cis-eicosenoyl-CoA [peroxisome] + H+ [peroxisome] + NADH [peroxisome] | several | - | - | -
(No2) | 1.41723e-06 prot_P51659 [extracellular] + pmet_HMR_3358 [peroxisome] -> 3-oxo-13-cis-eicosenoyl-CoA [peroxisome] + H+ [peroxisome] + NADH [peroxisome] | several | - | - | -
(No1) | 1.87688e-05 prot_P09110 [extracellular] + pmet_HMR_3359 [peroxisome] -> acetyl-CoA [peroxisome] + cis-vaccenoyl-CoA [peroxisome] | several | - | - | -
(No2) | 1.87688e-05 prot_Q9ULV0 [extracellular] + pmet_HMR_3359 [peroxisome] -> acetyl-CoA [peroxisome] + cis-vaccenoyl-CoA [peroxisome] | several | - | - | -
(No1) | 12.8601 prot_O15254 [extracellular] + pmet_HMR_3360 [peroxisome] -> H2O2 [peroxisome] + trans,cis-octadeca-2,11-dienoyl-CoA [peroxisome] | several | - | - | -
(No1) | H2O [peroxisome] + trans,cis-octadeca-2,11-dienoyl-CoA [peroxisome] + 1.52877e-07 prot_Q08426 [extracellular] -> (S)-3-hydroxy-11-cis-octadecenoyl-CoA [peroxisome] | several | - | - | -
(No2) | 12.8601 prot_Q15067 [extracellular] + pmet_HMR_3360 [peroxisome] -> H2O2 [peroxisome] + trans,cis-octadeca-2,11-dienoyl-CoA [peroxisome] | several | - | - | -
(No1) | 1.52877e-07 prot_Q08426 [extracellular] + pmet_HMR_3362 [peroxisome] -> 3-oxo-11-cis-octadecenoyl-CoA [peroxisome] + H+ [peroxisome] + NADH [peroxisome] | several | - | - | -
(No2) | 1.41723e-06 prot_P51659 [extracellular] + pmet_HMR_3362 [peroxisome] -> 3-oxo-11-cis-octadecenoyl-CoA [peroxisome] + H+ [peroxisome] + NADH [peroxisome] | several | - | - | -
(No1) | 1.87688e-05 prot_P09110 [extracellular] + pmet_HMR_3363 [peroxisome] -> acetyl-CoA [peroxisome] + palmitoleoyl-CoA [peroxisome] | several | - | - | -
(No2) | 1.87688e-05 prot_Q9ULV0 [extracellular] + pmet_HMR_3363 [peroxisome] -> acetyl-CoA [peroxisome] + palmitoleoyl-CoA [peroxisome] | several | - | - | -
(No1) | 6.82501e-06 prot_P49748 [extracellular] + pmet_HMR_3218 [mitochondria] -> FADH2 [mitochondria] + trans,cis-2,13-docosadienoyl-CoA [mitochondria] | several | - | - | -
(No2) | 0.000123457 prot_P28330 [extracellular] + pmet_HMR_3218 [mitochondria] -> FADH2 [mitochondria] + trans,cis-2,13-docosadienoyl-CoA [mitochondria] | several | - | - | -
(No3) | 1.44676e-05 prot_P11310 [extracellular] + pmet_HMR_3218 [mitochondria] -> FADH2 [mitochondria] + trans,cis-2,13-docosadienoyl-CoA [mitochondria] | several | - | - | -
(No4) | 2.86369e-08 prot_Q9H845 [extracellular] + pmet_HMR_3218 [mitochondria] -> FADH2 [mitochondria] + trans,cis-2,13-docosadienoyl-CoA [mitochondria] | several | - | - | -
(No1) | 2.38368e-06 prot_P40939 [extracellular] + pmet_HMR_3219 [mitochondria] -> 3(S)-hydroxy-13-cis-docosenoyl-CoA [mitochondria] | several | - | - | -
(No2) | 1.46199e-05 prot_P30084 [extracellular] + pmet_HMR_3219 [mitochondria] -> 3(S)-hydroxy-13-cis-docosenoyl-CoA [mitochondria] | several | - | - | -
(No1) | 1.52877e-07 prot_Q99714 [extracellular] + pmet_HMR_3220 [mitochondria] -> 3-oxo-13cis-docosenoyl-CoA [mitochondria] + H+ [mitochondria] + NADH [mitochondria] | several | - | - | -
(No2) | 2.38368e-06 prot_P40939 [extracellular] + pmet_HMR_3220 [mitochondria] -> 3-oxo-13cis-docosenoyl-CoA [mitochondria] + H+ [mitochondria] + NADH [mitochondria] | several | - | - | -
(No3) | 1.52877e-07 prot_Q16836 [extracellular] + pmet_HMR_3220 [mitochondria] -> 3-oxo-13cis-docosenoyl-CoA [mitochondria] + H+ [mitochondria] + NADH [mitochondria] | several | - | - | -
(No1) | 2.38368e-06 prot_P40939 [extracellular] + pmet_HMR_3221 [mitochondria] -> (11Z)-eicosenoyl-CoA [mitochondria] + acetyl-CoA [mitochondria] | several | - | - | -
(No2) | 1.87688e-05 prot_P55084 [extracellular] + pmet_HMR_3221 [mitochondria] -> (11Z)-eicosenoyl-CoA [mitochondria] + acetyl-CoA [mitochondria] | several | - | - | -
(No3) | 1.87688e-05 prot_P42765 [extracellular] + pmet_HMR_3221 [mitochondria] -> (11Z)-eicosenoyl-CoA [mitochondria] + acetyl-CoA [mitochondria] | several | - | - | -
(No1) | 6.82501e-06 prot_P49748 [extracellular] + pmet_HMR_3222 [mitochondria] -> FADH2 [mitochondria] + trans,cis-2,11-eicosadienoyl-CoA [mitochondria] | several | - | - | -
(No2) | 0.000123457 prot_P28330 [extracellular] + pmet_HMR_3222 [mitochondria] -> FADH2 [mitochondria] + trans,cis-2,11-eicosadienoyl-CoA [mitochondria] | several | - | - | -
(No3) | 1.44676e-05 prot_P11310 [extracellular] + pmet_HMR_3222 [mitochondria] -> FADH2 [mitochondria] + trans,cis-2,11-eicosadienoyl-CoA [mitochondria] | several | - | - | -
(No4) | 2.86369e-08 prot_Q9H845 [extracellular] + pmet_HMR_3222 [mitochondria] -> FADH2 [mitochondria] + trans,cis-2,11-eicosadienoyl-CoA [mitochondria] | several | - | - | -
(No1) | 2.38368e-06 prot_P40939 [extracellular] + pmet_HMR_3223 [mitochondria] -> 3(S)-hydroxy-11-cis-eicosenoyl-CoA [mitochondria] | several | - | - | -
(No2) | 1.46199e-05 prot_P30084 [extracellular] + pmet_HMR_3223 [mitochondria] -> 3(S)-hydroxy-11-cis-eicosenoyl-CoA [mitochondria] | several | - | - | -
(No1) | 1.52877e-07 prot_Q99714 [extracellular] + pmet_HMR_3224 [mitochondria] -> 3-oxo-11-cis-eicosenoyl-CoA [mitochondria] + H+ [mitochondria] + NADH [mitochondria] | several | - | - | -
(No2) | 2.38368e-06 prot_P40939 [extracellular] + pmet_HMR_3224 [mitochondria] -> 3-oxo-11-cis-eicosenoyl-CoA [mitochondria] + H+ [mitochondria] + NADH [mitochondria] | several | - | - | -
(No3) | 1.52877e-07 prot_Q16836 [extracellular] + pmet_HMR_3224 [mitochondria] -> 3-oxo-11-cis-eicosenoyl-CoA [mitochondria] + H+ [mitochondria] + NADH [mitochondria] | several | - | - | -
(No1) | 2.38368e-06 prot_P40939 [extracellular] + pmet_HMR_3225 [mitochondria] -> acetyl-CoA [mitochondria] + oleoyl-CoA [mitochondria] | several | - | - | -
(No2) | 1.87688e-05 prot_P55084 [extracellular] + pmet_HMR_3225 [mitochondria] -> acetyl-CoA [mitochondria] + oleoyl-CoA [mitochondria] | several | - | - | -
(No3) | 1.87688e-05 prot_P42765 [extracellular] + pmet_HMR_3225 [mitochondria] -> acetyl-CoA [mitochondria] + oleoyl-CoA [mitochondria] | several | - | - | -
(No1) | 6.82501e-06 prot_P49748 [extracellular] + pmet_HMR_3226 [mitochondria] -> FADH2 [mitochondria] + trans,cis-octadeca-2,9-dienoyl-CoA [mitochondria] | several | - | - | -
(No2) | 0.000123457 prot_P28330 [extracellular] + pmet_HMR_3226 [mitochondria] -> FADH2 [mitochondria] + trans,cis-octadeca-2,9-dienoyl-CoA [mitochondria] | several | - | - | -
(No3) | 1.44676e-05 prot_P11310 [extracellular] + pmet_HMR_3226 [mitochondria] -> FADH2 [mitochondria] + trans,cis-octadeca-2,9-dienoyl-CoA [mitochondria] | several | - | - | -
(No4) | 2.86369e-08 prot_Q9H845 [extracellular] + pmet_HMR_3226 [mitochondria] -> FADH2 [mitochondria] + trans,cis-octadeca-2,9-dienoyl-CoA [mitochondria] | several | - | - | -
(No1) | 2.38368e-06 prot_P40939 [extracellular] + pmet_HMR_3227 [mitochondria] -> (S)-3-hydroxyoleyleoyl-CoA [mitochondria] | several | - | - | -
(No2) | 1.46199e-05 prot_P30084 [extracellular] + pmet_HMR_3227 [mitochondria] -> (S)-3-hydroxyoleyleoyl-CoA [mitochondria] | several | - | - | -
(No1) | 1.52877e-07 prot_Q99714 [extracellular] + pmet_HMR_3228 [mitochondria] -> 3-oxooleoyl-CoA [mitochondria] + H+ [mitochondria] + NADH [mitochondria] | several | - | - | -
(No2) | 2.38368e-06 prot_P40939 [extracellular] + pmet_HMR_3228 [mitochondria] -> 3-oxooleoyl-CoA [mitochondria] + H+ [mitochondria] + NADH [mitochondria] | several | - | - | -
(No3) | 1.52877e-07 prot_Q16836 [extracellular] + pmet_HMR_3228 [mitochondria] -> 3-oxooleoyl-CoA [mitochondria] + H+ [mitochondria] + NADH [mitochondria] | several | - | - | -
(No1) | 2.38368e-06 prot_P40939 [extracellular] + pmet_HMR_3229 [mitochondria] -> 7-hexadecenoyl-CoA [mitochondria] + acetyl-CoA [mitochondria] | several | - | - | -
(No2) | 1.87688e-05 prot_P55084 [extracellular] + pmet_HMR_3229 [mitochondria] -> 7-hexadecenoyl-CoA [mitochondria] + acetyl-CoA [mitochondria] | several | - | - | -
(No3) | 1.87688e-05 prot_P42765 [extracellular] + pmet_HMR_3229 [mitochondria] -> 7-hexadecenoyl-CoA [mitochondria] + acetyl-CoA [mitochondria] | several | - | - | -
(No1) | 6.82501e-06 prot_P49748 [extracellular] + pmet_HMR_3230 [mitochondria] -> FADH2 [mitochondria] + trans,cis-hexadeca-2,7-dienoyl-CoA [mitochondria] | several | - | - | -
(No2) | 0.000123457 prot_P28330 [extracellular] + pmet_HMR_3230 [mitochondria] -> FADH2 [mitochondria] + trans,cis-hexadeca-2,7-dienoyl-CoA [mitochondria] | several | - | - | -
(No3) | 1.44676e-05 prot_P11310 [extracellular] + pmet_HMR_3230 [mitochondria] -> FADH2 [mitochondria] + trans,cis-hexadeca-2,7-dienoyl-CoA [mitochondria] | several | - | - | -
(No4) | 2.86369e-08 prot_Q9H845 [extracellular] + pmet_HMR_3230 [mitochondria] -> FADH2 [mitochondria] + trans,cis-hexadeca-2,7-dienoyl-CoA [mitochondria] | several | - | - | -
(No1) | 2.38368e-06 prot_P40939 [extracellular] + pmet_HMR_3231 [mitochondria] -> (S)-3-hydroxy-7-hexadecenoyl-CoA [mitochondria] | several | - | - | -
(No2) | 1.46199e-05 prot_P30084 [extracellular] + pmet_HMR_3231 [mitochondria] -> (S)-3-hydroxy-7-hexadecenoyl-CoA [mitochondria] | several | - | - | -
(No1) | 1.52877e-07 prot_Q99714 [extracellular] + pmet_HMR_3232 [mitochondria] -> 3-oxo-7-hexadecenoyl-CoA [mitochondria] + H+ [mitochondria] + NADH [mitochondria] | several | - | - | -
(No2) | 2.38368e-06 prot_P40939 [extracellular] + pmet_HMR_3232 [mitochondria] -> 3-oxo-7-hexadecenoyl-CoA [mitochondria] + H+ [mitochondria] + NADH [mitochondria] | several | - | - | -
(No3) | 1.52877e-07 prot_Q16836 [extracellular] + pmet_HMR_3232 [mitochondria] -> 3-oxo-7-hexadecenoyl-CoA [mitochondria] + H+ [mitochondria] + NADH [mitochondria] | several | - | - | -
(No1) | 2.38368e-06 prot_P40939 [extracellular] + pmet_HMR_3233 [mitochondria] -> 5-tetradecenoyl-CoA [mitochondria] + acetyl-CoA [mitochondria] | several | - | - | -
(No2) | 1.87688e-05 prot_P55084 [extracellular] + pmet_HMR_3233 [mitochondria] -> 5-tetradecenoyl-CoA [mitochondria] + acetyl-CoA [mitochondria] | several | - | - | -
(No3) | 1.87688e-05 prot_P42765 [extracellular] + pmet_HMR_3233 [mitochondria] -> 5-tetradecenoyl-CoA [mitochondria] + acetyl-CoA [mitochondria] | several | - | - | -
(No1) | 6.82501e-06 prot_P49748 [extracellular] + pmet_HMR_3234 [mitochondria] -> FADH2 [mitochondria] + trans,cis-myristo-2,5-dienoyl-CoA [mitochondria] | several | - | - | -
(No2) | 0.000123457 prot_P28330 [extracellular] + pmet_HMR_3234 [mitochondria] -> FADH2 [mitochondria] + trans,cis-myristo-2,5-dienoyl-CoA [mitochondria] | several | - | - | -
(No3) | 1.44676e-05 prot_P11310 [extracellular] + pmet_HMR_3234 [mitochondria] -> FADH2 [mitochondria] + trans,cis-myristo-2,5-dienoyl-CoA [mitochondria] | several | - | - | -
(No4) | 2.86369e-08 prot_Q9H845 [extracellular] + pmet_HMR_3234 [mitochondria] -> FADH2 [mitochondria] + trans,cis-myristo-2,5-dienoyl-CoA [mitochondria] | several | - | - | -
(No1) | 2.38368e-06 prot_P40939 [extracellular] + pmet_HMR_3235 [mitochondria] -> cis-(3S)-hydroxytetradec-5-enoyl-CoA [mitochondria] | several | - | - | -
(No2) | 1.46199e-05 prot_P30084 [extracellular] + pmet_HMR_3235 [mitochondria] -> cis-(3S)-hydroxytetradec-5-enoyl-CoA [mitochondria] | several | - | - | -
(No1) | 1.52877e-07 prot_Q99714 [extracellular] + pmet_HMR_3236 [mitochondria] -> 3-oxomyrist-5-enoyl-CoA [mitochondria] + H+ [mitochondria] + NADH [mitochondria] | several | - | - | -
(No2) | 2.38368e-06 prot_P40939 [extracellular] + pmet_HMR_3236 [mitochondria] -> 3-oxomyrist-5-enoyl-CoA [mitochondria] + H+ [mitochondria] + NADH [mitochondria] | several | - | - | -
(No3) | 1.52877e-07 prot_Q16836 [extracellular] + pmet_HMR_3236 [mitochondria] -> 3-oxomyrist-5-enoyl-CoA [mitochondria] + H+ [mitochondria] + NADH [mitochondria] | several | - | - | -
(No1) | 2.38368e-06 prot_P40939 [extracellular] + pmet_HMR_3237 [mitochondria] -> (3Z)-dodecenoyl-CoA [mitochondria] + acetyl-CoA [mitochondria] | several | - | - | -
(No2) | 1.87688e-05 prot_P55084 [extracellular] + pmet_HMR_3237 [mitochondria] -> (3Z)-dodecenoyl-CoA [mitochondria] + acetyl-CoA [mitochondria] | several | - | - | -
(No3) | 1.87688e-05 prot_P42765 [extracellular] + pmet_HMR_3237 [mitochondria] -> (3Z)-dodecenoyl-CoA [mitochondria] + acetyl-CoA [mitochondria] | several | - | - | -
(No1) | 5.68053e-08 prot_Q13011 [extracellular] + pmet_HMR_3239 [mitochondria] -> (3Z)-dodecenoyl-CoA [mitochondria] | several | - | - | -
(No2) | 1.13379e-05 prot_P42126 [extracellular] + pmet_HMR_3239 [mitochondria] -> (3Z)-dodecenoyl-CoA [mitochondria] | several | - | - | -
(No3) | 1.13379e-05 prot_O75521 [extracellular] + pmet_HMR_3239 [mitochondria] -> (3Z)-dodecenoyl-CoA [mitochondria] | several | - | - | -
(No1) | 6.82501e-06 prot_P49748 [extracellular] + pmet_HMR_3275 [mitochondria] -> FADH2 [mitochondria] + trans,cis,cis-2,9,12-octadecatrienoyl-CoA [mitochondria] | several | - | - | -
(No2) | 0.000123457 prot_P28330 [extracellular] + pmet_HMR_3275 [mitochondria] -> FADH2 [mitochondria] + trans,cis,cis-2,9,12-octadecatrienoyl-CoA [mitochondria] | several | - | - | -
(No3) | 1.44676e-05 prot_P11310 [extracellular] + pmet_HMR_3275 [mitochondria] -> FADH2 [mitochondria] + trans,cis,cis-2,9,12-octadecatrienoyl-CoA [mitochondria] | several | - | - | -
(No4) | 2.86369e-08 prot_Q9H845 [extracellular] + pmet_HMR_3275 [mitochondria] -> FADH2 [mitochondria] + trans,cis,cis-2,9,12-octadecatrienoyl-CoA [mitochondria] | several | - | - | -
(No1) | 2.38368e-06 prot_P40939 [extracellular] + pmet_HMR_3277 [mitochondria] -> (3S)-3-hydroxylinoleoyl-CoA [mitochondria] | several | - | - | -
(No2) | 1.46199e-05 prot_P30084 [extracellular] + pmet_HMR_3277 [mitochondria] -> (3S)-3-hydroxylinoleoyl-CoA [mitochondria] | several | - | - | -
(No1) | 1.52877e-07 prot_Q99714 [extracellular] + pmet_HMR_3278 [mitochondria] -> 3-oxolinoleoyl-CoA [mitochondria] + H+ [mitochondria] + NADH [mitochondria] | several | - | - | -
(No2) | 2.38368e-06 prot_P40939 [extracellular] + pmet_HMR_3278 [mitochondria] -> 3-oxolinoleoyl-CoA [mitochondria] + H+ [mitochondria] + NADH [mitochondria] | several | - | - | -
(No3) | 1.52877e-07 prot_Q16836 [extracellular] + pmet_HMR_3278 [mitochondria] -> 3-oxolinoleoyl-CoA [mitochondria] + H+ [mitochondria] + NADH [mitochondria] | several | - | - | -
(No1) | 2.38368e-06 prot_P40939 [extracellular] + pmet_HMR_3279 [mitochondria] -> acetyl-CoA [mitochondria] + cis,cis-palmito-7,10-dienoyl-CoA [mitochondria] | several | - | - | -
(No2) | 1.87688e-05 prot_P55084 [extracellular] + pmet_HMR_3279 [mitochondria] -> acetyl-CoA [mitochondria] + cis,cis-palmito-7,10-dienoyl-CoA [mitochondria] | several | - | - | -
(No3) | 1.87688e-05 prot_P42765 [extracellular] + pmet_HMR_3279 [mitochondria] -> acetyl-CoA [mitochondria] + cis,cis-palmito-7,10-dienoyl-CoA [mitochondria] | several | - | - | -
(No1) | 6.82501e-06 prot_P49748 [extracellular] + pmet_HMR_3280 [mitochondria] -> FADH2 [mitochondria] + trans,cis,cis-2,7,10-hexadecatrienoyl-CoA [mitochondria] | several | - | - | -
(No2) | 0.000123457 prot_P28330 [extracellular] + pmet_HMR_3280 [mitochondria] -> FADH2 [mitochondria] + trans,cis,cis-2,7,10-hexadecatrienoyl-CoA [mitochondria] | several | - | - | -
(No3) | 1.44676e-05 prot_P11310 [extracellular] + pmet_HMR_3280 [mitochondria] -> FADH2 [mitochondria] + trans,cis,cis-2,7,10-hexadecatrienoyl-CoA [mitochondria] | several | - | - | -
(No4) | 2.86369e-08 prot_Q9H845 [extracellular] + pmet_HMR_3280 [mitochondria] -> FADH2 [mitochondria] + trans,cis,cis-2,7,10-hexadecatrienoyl-CoA [mitochondria] | several | - | - | -
(No1) | 2.38368e-06 prot_P40939 [extracellular] + pmet_HMR_3281 [mitochondria] -> (3S)-3-hydroxy-cis,cis-palmito-7,10-dienoyl-CoA [mitochondria] | several | - | - | -
(No2) | 1.46199e-05 prot_P30084 [extracellular] + pmet_HMR_3281 [mitochondria] -> (3S)-3-hydroxy-cis,cis-palmito-7,10-dienoyl-CoA [mitochondria] | several | - | - | -
(No1) | 1.52877e-07 prot_Q99714 [extracellular] + pmet_HMR_3282 [mitochondria] -> 3-oxo-cis,cis-7,10-hexadecadienoyl-CoA [mitochondria] + H+ [mitochondria] + NADH [mitochondria] | several | - | - | -
(No2) | 2.38368e-06 prot_P40939 [extracellular] + pmet_HMR_3282 [mitochondria] -> 3-oxo-cis,cis-7,10-hexadecadienoyl-CoA [mitochondria] + H+ [mitochondria] + NADH [mitochondria] | several | - | - | -
(No3) | 1.52877e-07 prot_Q16836 [extracellular] + pmet_HMR_3282 [mitochondria] -> 3-oxo-cis,cis-7,10-hexadecadienoyl-CoA [mitochondria] + H+ [mitochondria] + NADH [mitochondria] | several | - | - | -
(No1) | 2.38368e-06 prot_P40939 [extracellular] + pmet_HMR_3283 [mitochondria] -> acetyl-CoA [mitochondria] + cis,cis-myristo-5,8-dienoyl-CoA [mitochondria] | several | - | - | -
(No2) | 1.87688e-05 prot_P55084 [extracellular] + pmet_HMR_3283 [mitochondria] -> acetyl-CoA [mitochondria] + cis,cis-myristo-5,8-dienoyl-CoA [mitochondria] | several | - | - | -
(No3) | 1.87688e-05 prot_P42765 [extracellular] + pmet_HMR_3283 [mitochondria] -> acetyl-CoA [mitochondria] + cis,cis-myristo-5,8-dienoyl-CoA [mitochondria] | several | - | - | -
(No1) | 6.82501e-06 prot_P49748 [extracellular] + pmet_HMR_3284 [mitochondria] -> FADH2 [mitochondria] + trans-2-cis,cis-5,8-tetradecatrienoyl-CoA [mitochondria] | several | - | - | -
(No2) | 0.000123457 prot_P28330 [extracellular] + pmet_HMR_3284 [mitochondria] -> FADH2 [mitochondria] + trans-2-cis,cis-5,8-tetradecatrienoyl-CoA [mitochondria] | several | - | - | -
(No3) | 1.44676e-05 prot_P11310 [extracellular] + pmet_HMR_3284 [mitochondria] -> FADH2 [mitochondria] + trans-2-cis,cis-5,8-tetradecatrienoyl-CoA [mitochondria] | several | - | - | -
(No4) | 2.86369e-08 prot_Q9H845 [extracellular] + pmet_HMR_3284 [mitochondria] -> FADH2 [mitochondria] + trans-2-cis,cis-5,8-tetradecatrienoyl-CoA [mitochondria] | several | - | - | -
(No1) | 2.38368e-06 prot_P40939 [extracellular] + pmet_HMR_3285 [mitochondria] -> 3(S)-hydroxy-(5Z,8Z)-tetradecadienoyl-CoA [mitochondria] | several | - | - | -
(No2) | 1.46199e-05 prot_P30084 [extracellular] + pmet_HMR_3285 [mitochondria] -> 3(S)-hydroxy-(5Z,8Z)-tetradecadienoyl-CoA [mitochondria] | several | - | - | -
(No1) | 1.52877e-07 prot_Q99714 [extracellular] + pmet_HMR_3286 [mitochondria] -> 3-oxo-cis,cis-5,8-tetradecadienoyl-CoA [mitochondria] + H+ [mitochondria] + NADH [mitochondria] | several | - | - | -
(No2) | 2.38368e-06 prot_P40939 [extracellular] + pmet_HMR_3286 [mitochondria] -> 3-oxo-cis,cis-5,8-tetradecadienoyl-CoA [mitochondria] + H+ [mitochondria] + NADH [mitochondria] | several | - | - | -
(No3) | 1.52877e-07 prot_Q16836 [extracellular] + pmet_HMR_3286 [mitochondria] -> 3-oxo-cis,cis-5,8-tetradecadienoyl-CoA [mitochondria] + H+ [mitochondria] + NADH [mitochondria] | several | - | - | -
(No1) | 2.38368e-06 prot_P40939 [extracellular] + pmet_HMR_3287 [mitochondria] -> acetyl-CoA [mitochondria] + cis,cis-3,6-dodecadienoyl-CoA [mitochondria] | several | - | - | -
(No2) | 1.87688e-05 prot_P55084 [extracellular] + pmet_HMR_3287 [mitochondria] -> acetyl-CoA [mitochondria] + cis,cis-3,6-dodecadienoyl-CoA [mitochondria] | several | - | - | -
(No3) | 1.87688e-05 prot_P42765 [extracellular] + pmet_HMR_3287 [mitochondria] -> acetyl-CoA [mitochondria] + cis,cis-3,6-dodecadienoyl-CoA [mitochondria] | several | - | - | -
(No1) | 5.68053e-08 prot_Q13011 [extracellular] + pmet_HMR_3288 [mitochondria] -> FADH2 [mitochondria] + trans,cis-lauro-2,6-dienoyl-CoA [mitochondria] | several | - | - | -
(No2) | 1.13379e-05 prot_P42126 [extracellular] + pmet_HMR_3288 [mitochondria] -> FADH2 [mitochondria] + trans,cis-lauro-2,6-dienoyl-CoA [mitochondria] | several | - | - | -
(No3) | 1.13379e-05 prot_O75521 [extracellular] + pmet_HMR_3288 [mitochondria] -> FADH2 [mitochondria] + trans,cis-lauro-2,6-dienoyl-CoA [mitochondria] | several | - | - | -
(No1) | 2.38368e-06 prot_P40939 [extracellular] + pmet_HMR_3290 [mitochondria] -> (3S)-3-hydroxydodec-cis-6-enoyl-CoA [mitochondria] | several | - | - | -
(No2) | 1.46199e-05 prot_P30084 [extracellular] + pmet_HMR_3290 [mitochondria] -> (3S)-3-hydroxydodec-cis-6-enoyl-CoA [mitochondria] | several | - | - | -
(No1) | 1.52877e-07 prot_Q99714 [extracellular] + pmet_HMR_3292 [mitochondria] -> 3-oxolaur-6-cis-enoyl-CoA [mitochondria] + H+ [mitochondria] + NADH [mitochondria] | several | - | - | -
(No2) | 2.38368e-06 prot_P40939 [extracellular] + pmet_HMR_3292 [mitochondria] -> 3-oxolaur-6-cis-enoyl-CoA [mitochondria] + H+ [mitochondria] + NADH [mitochondria] | several | - | - | -
(No3) | 1.52877e-07 prot_Q16836 [extracellular] + pmet_HMR_3292 [mitochondria] -> 3-oxolaur-6-cis-enoyl-CoA [mitochondria] + H+ [mitochondria] + NADH [mitochondria] | several | - | - | -
(No1) | 2.38368e-06 prot_P40939 [extracellular] + pmet_HMR_3293 [mitochondria] -> 4-cis-decenoyl-CoA [mitochondria] + acetyl-CoA [mitochondria] | several | - | - | -
(No2) | 1.87688e-05 prot_P55084 [extracellular] + pmet_HMR_3293 [mitochondria] -> 4-cis-decenoyl-CoA [mitochondria] + acetyl-CoA [mitochondria] | several | - | - | -
(No3) | 1.87688e-05 prot_P42765 [extracellular] + pmet_HMR_3293 [mitochondria] -> 4-cis-decenoyl-CoA [mitochondria] + acetyl-CoA [mitochondria] | several | - | - | -

Subsystem: Transport